One subsystem of AGORA2 Streptococcus mutans 5DC8, a genome-scale metabolic model of Streptococcus mutans 5DC8, version 2.01: 15 reactions and 24 genes.

reaction | equation | compartment | EC | gene rule | PMID
ATP phosphoribosyltransferase | ATP + 5-Phospho-alpha-D-ribose 1-diphosphate -> Diphosphate + 1-(5-Phosphoribosyl)-ATP | cytosol | 2.4.2.17 | (D816_RS04075 or WP_002263173.1) or (unknown gene and (WP_002263172.1 or D816_RS04070)) | -
phosphoribosyl-ATP pyrophosphatase | H2O + 1-(5-Phosphoribosyl)-ATP -> H+ + Diphosphate + 1-(5-Phosphoribosyl)-AMP | cytosol | 3.6.1.31 | ((D816_RS04115 or WP_002268278.1) and D816_RS04125) or hisE [WP_002263183.1] | -
phosphoribosyl-AMP cyclohydrolase | H2O + 1-(5-Phosphoribosyl)-AMP -> 1-(5-Phosphoribosyl)-5-[(5-phosphoribosylamino)methylideneamino]imidazole-4-carboxamide | cytosol | 3.5.4.19 | (WP_002268278.1 or D816_RS04115) and D816_RS04125 | -
1-(5-phosphoribosyl)-5-[(5-phosphoribosylamino)methylideneamino)imidazole-4-carboxamide isomerase | 1-(5-Phosphoribosyl)-5-[(5-phosphoribosylamino)methylideneamino]imidazole-4-carboxamide <-> 5-[(5-phospho-1-deoxyribulos-1-ylamino)methylideneamino]-1-(5-phosphoribosyl)imidazole-4-carboxamide | cytosol | 5.3.1.16 | D816_RS04105 | -
Imidazole-glycerol-3-phosphate synthase | L-glutamine + 5-[(5-phospho-1-deoxyribulos-1-ylamino)methylideneamino]-1-(5-phosphoribosyl)imidazole-4-carboxamide -> 5-Amino-1-(5-Phospho-D-ribosyl)imidazole-4-carboxamide + D-erythro-1-(Imidazol-4-yl)glycerol 3-phosphate + L-glutamate + H+ | cytosol | 2.4.2.- | (WP_002268277.1 or D816_RS04110) and D816_RS04100 | -
imidazoleglycerol-phosphate dehydratase | D-erythro-1-(Imidazol-4-yl)glycerol 3-phosphate -> H2O + 3-(Imidazol-4-yl)-2-oxopropyl phosphate | cytosol | 4.2.1.19 | hisB [WP_002263176.1] or D816_RS04090 | -
Histidinol-phosphate aminotransferase (EC 2.6.1.9) | 2-Oxoglutarate + L-Histidinol phosphate <-> L-glutamate + 3-(Imidazol-4-yl)-2-oxopropyl phosphate | cytosol | 2.6.1.9 | unknown gene and (D816_RS04065 or WP_002263171.1) | -
formimidoylglutamase | N-Formimidoyl-L-glutamate + H2O + H+ -> Formamide + L-glutamate | cytosol | 3.5.3.8 | D816_RS09410 | -
histidinol-phosphatase | H2O + L-Histidinol phosphate -> L-Histidinol + phosphate | cytosol | 3.1.3.15 | D816_RS03165 | -
histidinol dehydrogenase | H2O + L-Histidinol + 2 NAD+ -> 3 H+ + L-histidine + 2 NADH | cytosol | 1.1.1.23 | WP_002263174.1 or D816_RS04080 | -
Histidine Decarboxylase | H+ + L-histidine -> CO2 + Histamine | cytosol | 4.1.1.22, 4.1.1.28 | WP_002263316.1 or D816_RS06555 | -
L-histidinol:NAD+ oxidoreductase | L-Histidinol + NAD+ <-> H+ + L-Histidinal + NADH | cytosol | - | (D816_RS04080 or WP_002263174.1) or (D816_RS04080 or WP_002263174.1) | -
L-histidinal:NAD+ oxidoreductase | H2O + L-Histidinal + NAD+ -> 2 H+ + L-histidine + NADH | cytosol | - | (WP_002263174.1 or D816_RS04080) or (WP_002263174.1 or D816_RS04080) | -
iad[c] amidohydrolase | H2O + Indole-3-acetamide -> indole-3-acetate + Ammonium | cytosol | 3.5.1.4 | D816_RS01145 | -
N-Formyl-L-aspartate amidohydrolase | H2O + N-Formyl-L-aspartate <-> L-aspartate + Formate | cytosol | - | D816_RS01610 | -

Subsystem: Histidine metabolism